A KEGG organism pathway
Organism: Marinobacter sp. Arc7-DN-1 (Prokaryotes > Bacteria > other Gammaproteobacteria > Marinobacter)
Genes are placed on KEGG's reference pathway by orthology. The organism may not use every step.

Reactions:
UDP-glucose <=> UDP-glucuronate. UDP-glucose + H2O + 2 NAD+ <=> UDP-glucuronate + 2 NADH + 2 H+ (R00286, EC 1.1.1.22). Catalysed by UDPglucose 6-dehydrogenase: D0851_03470.
D-Glucose 1-phosphate => UDP-glucose. UTP + D-Glucose 1-phosphate <=> Diphosphate + UDP-glucose (R00289, EC 2.7.7.9). Catalysed by UTP--glucose-1-phosphate uridylyltransferase: galU (D0851_03300).
D-Ribulose 5-phosphate <=> D-Xylulose 5-phosphate (R01529, EC 5.1.3.1). Catalysed by ribulose-phosphate 3-epimerase: D0851_10440.

Name of this pathway: Pentose and glucuronate interconversions - Marinobacter sp. Arc7-DN-1
KEGG pathway mara00040
Class: Metabolism > Carbohydrate metabolism
